Lysine biosynthesis in Coprococcus eutactus ATCC 27759
Subsystem of EMBL GEMs Coprococcus eutactus ATCC 27759, a genome-scale metabolic model of Coprococcus eutactus ATCC 27759. It holds 3 reactions and 2 genes.
The model file names no subsystems; reactions are grouped by the subsystem or pathway that their identifiers have in BiGG, VMH, KEGG or MetaCyc, so a group may be only a fragment of its pathway.

1. L-2,3,4,5-tetrahydrodipicolinate N2-acetyltransferase (THPAT), EC 2.3.1.89
   Acetyl-CoA + H2O + 2,3,4,5-Tetrahydrodipicolinate → CoA + N-Acetyl-L-2-amino-6-oxopimelate  (cytosol)

2. E N-acetyl-L,L-diaminopimelate aminotransferase (ADAPAT), EC 2.6.1.-
   L-Glutamate + N-Acetyl-L-2-amino-6-oxopimelate ⇌ 2-Oxoglutarate + N6-Acetyl-LL-2,6-diaminoheptanedioate  (cytosol)
   Genes: NQ536_RS04615 [WP_044997674_1]

3. N-acetyl-L,L-diaminopimelate deacetylase (DAPDA), EC 3.5.1.47
   H2O + N6-Acetyl-LL-2,6-diaminoheptanedioate ⇌ LL-2,6-Diaminoheptanedioate + Acetate  (cytosol)
   Genes: WP_004850765.1